Model Exported from COBRA Toolbox (emilpaulitz/PCM): Glutathione metabolism
Organism: an organism or community that the file does not name
10 reactions and 6 genes.

- NADPH + H+, proton + Glutathione disulfide => NADP+ + 2 Glutathione in the chloroplast. glutathione:NADP+ oxidoreductase (EC 1.8.1.7), encoded by ATAre_2_3G49820.
- Hydrogen peroxide + 2 Glutathione => 2 H2O, water + Glutathione disulfide in the chloroplast. glutathione:hydrogen-peroxide oxidoreductase, encoded by ATAre_2_4G38630. Imported from aragem model, gpr from Uniprot
- 2 H2O, water + Adenosine 5-triphosphate + 5-Oxoproline => Adenosine 5-diphosphate + Orthophosphate + Glutamate + 2 H+, proton in the chloroplast. 5-oxo-L-proline amidohydrolase (ATP-hydrolysing), no gene assigned. Evidence and GPR from Uniprot or BRENDA
- Adenosine 5-triphosphate + Glutamate + Cysteine => Adenosine 5-diphosphate + Orthophosphate + gamma-L-Glutamyl-L-cysteine in the chloroplast. L-glutamate:L-cysteine gamma-ligase (ADP-forming) (EC 6.3.2.2), encoded by ATAre_2_4G29980.
- Adenosine 5-triphosphate + Glycine + gamma-L-Glutamyl-L-cysteine => Adenosine 5-diphosphate + Orthophosphate + Glutathione + 2 H+, proton in the chloroplast. gamma-L-glutamyl-L-cysteine:glycine ligase (ADP-forming), encoded by ATAre_2_5G33620. Imported from aragem model, gpr from Uniprot
- H2O, water + Glutathione => Glutamate + Cys-Gly in the chloroplast. glutathione gamma-glutamylaminopeptidase, no gene assigned. Evidence and GPR from Uniprot or BRENDA
- H2O, water + Cys-Gly => Glycine + Cysteine in the chloroplast. L-cysteinylglycine dipeptidase, encoded by ATAre_2_4G37710. Imported from aragem model, gpr from Uniprot
- H2O, water + Cys-Gly => Glycine + Cysteine in the chloroplast. L-cysteinylglycine dipeptidase, encoded by ATAre_2_4G37720. Imported from aragem model, gpr from Uniprot
- NADP+ + Isocitrate => NADPH + alpha-Ketoglutarate, 2-Oxoglutarate + CO2, carbon dioxide in the chloroplast. Isocitrate:NADP+ oxidoreductase (decarboxylating) (EC 1.1.1.42), no gene assigned.
- NADPH + alpha-Ketoglutarate, 2-Oxoglutarate + CO2, carbon dioxide => NADP+ + Isocitrate in the chloroplast. Isocitrate:NADP+ oxidoreductase (decarboxylating) (reversible) (EC 1.1.1.42), no gene assigned.